One subsystem of Succinivibrio_dextrinosolvens (ChildrenGutMicrobialGEMs), a genome-scale metabolic model of Succinivibrio dextrinosolvens: 4 reactions.

1. ATP:D-galactose 1-phosphotransferase, EC 2.7.1.6
   ATP + Galactose <=> ADP + D-Galactose 1-phosphate  (cytosol)

2. UTP:alpha-D-hexose-1-phosphate uridylyltransferase, EC 2.7.7.10
   D-Galactose 1-phosphate + UTP <=> PPi + UDP-galactose  (cytosol)

3. UDPglucose 4-epimerase, EC 5.1.3.2
   UDP-glucose <=> UDP-galactose  (cytosol)

4. ATP:D-tagatose-6-phosphate 1-phosphotransferase, EC 2.7.1.11
   ATP + D-Tagatose 6-phosphate <=> ADP + D-Tagatose 1,6-biphosphate  (cytosol)

Subsystem: Galactose metabolism